One subsystem of Path2Models BMID000000142288, a genome-scale metabolic model of Riemerella anatipestifer RA-CH-1: 2 reactions and 1 gene.
The model assigns no subsystems; reactions are grouped by the KEGG pathway of their KEGG reaction, so a group may be only a fragment of its pathway. Arrows are two-way because the pipeline did not curate directions.

- H(+) + UDP + beta-D-glucosyl-(1<->1)-ceramide <=> N-acylsphingosine + UDP-D-glucose(2-) in the intracellular. UDP-glucose:N-acylsphingosine D-glucosyltransferase (EC 2.4.1.80), encoded by B739_0046.
- H2O + beta-D-glucosyl-(1<->1)-ceramide <=> N-acylsphingosine + D-glucopyranose in the intracellular. D-Glucosyl-N-acylsphingosine glucohydrolase (EC 3.2.1.45, 3.2.1.62), encoded by B739_0046.

Subsystem: Sphingolipid metabolism